Lactobacillus rennini DSM 20253 (Tjmoutinho/Lactobacillus): Terpenoid backbone biosynthesis
Organism: Loigolactobacillus rennini DSM 20253
9 reactions and 11 genes.
The model file names no subsystems; reactions are grouped by the subsystem or pathway that their identifiers have in BiGG, VMH, KEGG or MetaCyc, so a group may be only a fragment of its pathway.

reaction | equation | compartment | EC | gene rule | PMID
ATP:(R)-mevalonate 5-phosphotransferase | ATP + Mevalonic acid <-> ADP + H+ + 5-phosphomevalonate | cytosol | 2.7.1.36 | 1423796_._3_._peg_._1077 or 1423796_._3_._peg_._1240 | -
ATP:(R)-5-phosphomevalonate phosphotransferase | ATP + H+ + 5-phosphomevalonate <-> ADP + 5-diphosphomevalonate | cytosol | 2.7.4.2 | 1423796_._3_._peg_._1079 | -
ATP:(R)-5-diphosphomevalonate carboxy-lyase (adding ATP; isopentenyl-diphosphate-forming) | ATP + 5-diphosphomevalonate -> ADP + Phosphate + CO2 + Isopentenyldiphosphate | cytosol | 4.1.1.33 | 1423796_._3_._peg_._1078 | -
trans,trans-Farnesyl-diphosphate:isopentenyl-diphosphate farnesyltranstransferase | Isopentenyldiphosphate + Farnesyldiphosphate -> PPi + H+ + Geranylgeranyl diphosphate | cytosol | 2.5.1.29 | (1423796_._3_._peg_._2136 or 1423796_._3_._peg_._951) or 1423796_._3_._peg_._950 | -
Isopentenyl-diphosphate delta3-delta2-isomerase | Isopentenyldiphosphate <-> DMAPP | cytosol | 5.3.3.2 | 1423796_._3_._peg_._1080 | -
Dimethylallyl-diphosphate:isopentenyl-diphosphate | Isopentenyldiphosphate + DMAPP -> PPi + H+ + Geranyldiphosphate | cytosol | 2.5.1.1 | 1423796_._3_._peg_._69 | -
Geranyl-diphosphate:isopentenyl-diphosphate geranyltrans-transferase | Isopentenyldiphosphate + Geranyldiphosphate -> PPi + H+ + Farnesyldiphosphate | cytosol | 2.5.1.10 | 1423796_._3_._peg_._69 or 1423796_._3_._peg_._69 | -
Undecaprenyl diphosphate synthase | 8 Isopentenyldiphosphate + Farnesyldiphosphate <-> 8 PPi + 8 H+ + Bactoprenyl diphosphate | cytosol | 2.5.1.31 | 1423796_._3_._peg_._1135 | -
(R)-Mevalonate:NAD+ oxidoreductase (CoA-acetylating) | 2 NAD + CoA + Mevalonic acid <-> 2 NADH + 2 H+ + HMG-CoA | cytosol | 1.1.1.88 | 1423796_._3_._peg_._492 | -

Genes: 1423796_._3_._peg_._2136, 1423796_._3_._peg_._951, 1423796_._3_._peg_._950, 1423796_._3_._peg_._1080, 1423796_._3_._peg_._1078, 1423796_._3_._peg_._1077, 1423796_._3_._peg_._1240, 1423796_._3_._peg_._492, 1423796_._3_._peg_._69, 1423796_._3_._peg_._1079, 1423796_._3_._peg_._1135